Negativibacillus_faecipullorum_corn_gapFilled_adapted (ParkinsonLab/Chicken_microbiome): factor 430 biosynthesis
Organism: an organism or community that the file does not name
3 reactions and 1 gene.

1. S-Adenosyl-L-methionine:uroporphyrin-III C-methyltransferase (rxn02287_c0), EC 2.1.1.107
   UroporphyrinogenIII + 2 S-Adenosyl-L-methionine <-> H+ + 2 S-Adenosyl-homocysteine + Precorrin 2  (cytosol)
   Genes: k141_1441_1479_7
   KEGG R03194; MetaNetX MNXR105137

2. S-adenosyl-L-methionine:uroporphyrinogen-III C-methyltransferase (rxn05005_c0), EC 2.1.1.107
   UroporphyrinogenIII + S-Adenosyl-L-methionine <-> H+ + S-Adenosyl-homocysteine + Precorrin 1  (cytosol)
   Genes: k141_1441_1479_7
   KEGG R07237; MetaNetX MNXR110922

3. S-adenosyl-L-methionine:precorrin-1 C-methyltransferase (rxn05006_c0), EC 2.1.1.107
   S-Adenosyl-L-methionine + Precorrin 1 <-> S-Adenosyl-homocysteine + Precorrin 2  (cytosol)
   Genes: k141_1441_1479_7
   KEGG R07238; MetaNetX MNXR110923